Phenylalanine, tyrosine and tryptophan biosynthesis in an organism or community that the file does not name
Subsystem of MEint2538 (celawson87/reverseEcology), a genome-scale metabolic model of an organism or community that the file does not name. It holds 14 reactions and 13 genes.
The model file names no subsystems; reactions are grouped by the subsystem or pathway that their identifiers have in BiGG, VMH, KEGG or MetaCyc, so a group may be only a fragment of its pathway.

reaction | equation | compartment | EC | gene rule | PMID
Phosphoenolpyruvate:D-erythrose-4-phosphate | Phosphoenolpyruvate + D-Erythrose4-phosphate → DAHP | cytosol | 2.5.1.54, 4.1.2.15 | unknown genes and MEint2538_CDS_1330 | -
L-arogenate:NAD+ oxidoreductase | Pretyrosine → L-Tyrosine | cytosol | 1.3.1.43, 1.3.1.79 | MEint2538_CDS_1315 | -
1-(2-Carboxyphenylamino)-1-deoxy-D-ribulose-5-phosphate | 1-(2-carboxyphenylamino)-1-deoxyribulose 5-phosphate → Indoleglycerol phosphate | cytosol | 4.1.1.48 | MEint2538_CDS_1934 | -
(1S,2R)-1-C-(indol-3-yl)glycerol 3-phosphate | Indoleglycerol phosphate ⇌ Glyceraldehyde3-phosphate + indol | cytosol | 4.1.2.8, 4.2.1.20 | MEint2538_CDS_1932 and MEint2538_CDS_1933 | -
L-Serine hydro-lyase (adding indoleglycerol-phosphate) | L-Serine + indol → L-Tryptophan | cytosol | 4.2.1.122, 4.2.1.20 | MEint2538_CDS_1932 and MEint2538_CDS_1933 | -
3-Dehydroquinate hydro-lyase | 5-Dehydroquinate → 3-Dehydroshikimate | cytosol | 4.2.1.10 | MEint2538_CDS_1957 | -
Shikimate:NADP+ 5-oxidoreductase | Shikimate ⇌ 3-Dehydroshikimate | cytosol | 1.1.1.25, 1.1.1.282 | MEint2538_CDS_1923 | -
5-O-(1-Carboxyvinyl)-3-phosphoshikimate phosphate-lyase | 5-O--1-Carboxyvinyl-3-phosphoshikimate → Chorismate | cytosol | 4.2.3.5 | MEint2538_CDS_1924 | -
Chorismate pyruvate-lyase (amino-accepting) | Chorismate → Pyruvate + Anthranilate | cytosol | 4.1.3.27 | MEint2538_CDS_1060 and MEint2538_CDS_1936 | -
N-(5-Phospho-D-ribosyl)anthranilate:pyrophosphate | Anthranilate + PRPP → N-5-phosphoribosyl-anthranilate | cytosol | 2.4.2.18 | MEint2538_CDS_1779 | -
Chorismate pyruvate-lyase (amino-accepting) | Chorismate → Pyruvate + Anthranilate | cytosol | 4.1.3.27 | MEint2538_CDS_1060 and MEint2538_CDS_1936 | -
Chorismate pyruvatemutase | Chorismate → Prephenate | cytosol | 5.4.99.5 | MEint2538_CDS_1314 | -
Prephenate hydro-lyase (decarboxylating) | Prephenate → Phenylpyruvate | cytosol | 4.2.1.51, 4.2.1.91 | MEint2538_CDS_1041 | -
L-arogenate:NAD+ oxidoreductase | Pretyrosine → L-Tyrosine | cytosol | 1.3.1.78, 1.3.1.79 | MEint2538_CDS_1315 | -